glycolysis II (from fructose 6-phosphate) in an organism or community that the file does not name
Subsystem of MGYG000311580.gff (ParkinsonLab/ChickenGIT_modeling), a genome-scale metabolic model of an organism or community that the file does not name. It holds 32 reactions and 9 genes.

reaction | equation | compartment | EC | gene rule | PMID
rxn00148_c0: ATP:pyruvate 2-O-phosphotransferase | H+ + ADP + Phosphoenolpyruvate => Pyruvate + ATP | cytosol | 2.7.1.40 | MGYG000311580_20_42343_43758 | -
rxn00304_c0: GTP:pyruvate 2-O-phosphotransferase | H+ + Phosphoenolpyruvate + GDP => Pyruvate + GTP | cytosol | 2.7.1.40 | MGYG000311580_20_42343_43758 | -
rxn00460_c0: UTP:pyruvate 2-O-phosphotransferase | H+ + UDP + Phosphoenolpyruvate => Pyruvate + UTP | cytosol | 2.7.1.40 | MGYG000311580_20_42343_43758 | -
rxn00556_c0: UTP:D-fructose-6-phosphate 1-phosphotransferase | UTP + D-fructose-6-phosphate => H+ + UDP + D-fructose-1,6-bisphosphate | cytosol | 2.7.1.11 | MGYG000311580_20_4703_3747 or MGYG000311580_24_6297_5224 | -
rxn00786_c0: D-fructose-1,6-bisphosphate D-glyceraldehyde-3-phosphate-lyase (glycerone-phosphate-forming) | D-fructose-1,6-bisphosphate <=> Glyceraldehyde3-phosphate + Glycerone-phosphate | cytosol | 4.1.2.13, 4.1.2.7 | MGYG000311580_2_51529_52392 | -
rxn00747_c0: D-glyceraldehyde-3-phosphate aldose-ketose-isomerase | Glyceraldehyde3-phosphate <=> Glycerone-phosphate | cytosol | 5.3.1.1 | MGYG000311580_3_37836_37096 | -
rxn01334_c0: Sedoheptulose 1,7-bisphosphate D-glyceraldehyde-3-phosphate-lyase | Sedoheptulose 1,7-bisphosphate <=> Glycerone-phosphate + D-Erythrose4-phosphate | cytosol | 4.1.2.13, 4.1.2.7 | MGYG000311580_2_51529_52392 | -
rxn01870_c0: D-Fructose 1-phosphate D-glyceraldehyde-3-phosphate-lyase | D-fructose-1-phosphate <=> Glycerone-phosphate + D-Glyceraldehyde | cytosol | 4.1.2.13, 4.1.2.7 | MGYG000311580_2_51529_52392 | -
rxn15116_c0: beta-D-fructose-1,6-bisphosphate D-glyceraldehyde-3-phosphate-lyase (glycerone-phosphate-forming) | 1,6-di-O-phosphonato-beta-D-fructofuranose <=> Glyceraldehyde3-phosphate + Glycerone-phosphate | cytosol | 4.1.2.13, 4.1.2.7 | MGYG000311580_2_51529_52392 | -
rxn00781_c0: D-Glyceraldehyde-3-phosphate:NAD+ oxidoreductase(phosphorylating) | Phosphate + NAD + Glyceraldehyde3-phosphate <=> H+ + NADH + 1,3-Bisphospho-D-glycerate | cytosol | 1.2.1.12 | MGYG000311580_2_50057_49056 | -
rxn01100_c0: ATP:3-phospho-D-glycerate 1-phosphotransferase | ATP + 3-Phosphoglycerate <=> ADP + 1,3-Bisphospho-D-glycerate | cytosol | 2.7.2.3 | MGYG000311580_3_39960_38713 | -
rxn01347_c0: UTP:Sedoheptulose 7-phosphate 1-phosphotransferase | UTP + Sedoheptulose7-phosphate => H+ + UDP + Sedoheptulose 1,7-bisphosphate | cytosol | 2.7.1.11 | MGYG000311580_20_4703_3747 or MGYG000311580_24_6297_5224 | -
rxn02316_c0: UTP:D-Tagatose 6-phosphate 1-phosphotransferase | UTP + D-Tagatose 6-phosphate => H+ + UDP + D-Tagatose 1,6-biphosphate | cytosol | 2.7.1.11 | MGYG000311580_20_4703_3747 or MGYG000311580_24_6297_5224 | -
rxn15065_c0: UTP:D-fructose-6-phosphate 1-phosphotransferase | UTP + 6-O-phosphonato-beta-D-fructofuranose => H+ + UDP + 1,6-di-O-phosphonato-beta-D-fructofuranose | cytosol | 2.7.1.11 | MGYG000311580_20_4703_3747 or MGYG000311580_24_6297_5224 | -
rxn00545_c0: ATP:D-fructose-6-phosphate 1-phosphotransferase | ATP + D-fructose-6-phosphate => H+ + ADP + D-fructose-1,6-bisphosphate | cytosol | 2.7.1.11 | MGYG000311580_20_4703_3747 or MGYG000311580_24_6297_5224 | -
rxn00840_c0: dATP:pyruvate 2-O-phosphotransferase | H+ + Phosphoenolpyruvate + dADP => Pyruvate + dATP | cytosol | 2.7.1.40 | MGYG000311580_20_42343_43758 | -
rxn01106_c0: 2-Phospho-D-glycerate 2,3-phosphomutase | 2-Phospho-D-glycerate <=> 3-Phosphoglycerate | cytosol | 5.4.2.12 | MGYG000311580_3_36930_35377 | -
rxn01343_c0: ATP:Sedoheptulose 7-phosphate 1-phosphotransferase | ATP + Sedoheptulose7-phosphate => H+ + ADP + Sedoheptulose 1,7-bisphosphate | cytosol | 2.7.1.11 | MGYG000311580_20_4703_3747 or MGYG000311580_24_6297_5224 | -
rxn01354_c0: dGTP:pyruvate 2-O-phosphotransferase | H+ + Phosphoenolpyruvate + dGDP => Pyruvate + dGTP | cytosol | 2.7.1.40 | MGYG000311580_20_42343_43758 | -
rxn01667_c0: NTP:pyruvate O2-phosphotransferase | H+ + Phosphoenolpyruvate + NDP => Pyruvate + NTP | cytosol | 2.7.1.40 | MGYG000311580_20_42343_43758 | -
rxn02314_c0: ATP:D-tagatose-6-phosphate 1-phosphotransferase | ATP + D-Tagatose 6-phosphate => H+ + ADP + D-Tagatose 1,6-biphosphate | cytosol | 2.7.1.11 | MGYG000311580_1_159624_160517 or MGYG000311580_20_4703_3747 or MGYG000311580_24_6297_5224 | -
rxn15493_c0: ATP:D-fructose-6-phosphate 1-phosphotransferase | ATP + 6-O-phosphonato-beta-D-fructofuranose => H+ + ADP + 1,6-di-O-phosphonato-beta-D-fructofuranose | cytosol | 2.7.1.11 | MGYG000311580_20_4703_3747 or MGYG000311580_24_6297_5224 | -
rxn00411_c0: CTP:pyruvate 2-O-phosphotransferase | H+ + Phosphoenolpyruvate + CDP => Pyruvate + CTP | cytosol | 2.7.1.40 | MGYG000311580_20_42343_43758 | -
rxn00554_c0: CTP:D-fructose-6-phosphate 1-phosphotransferase | CTP + D-fructose-6-phosphate => H+ + CDP + D-fructose-1,6-bisphosphate | cytosol | 2.7.1.11 | MGYG000311580_20_4703_3747 or MGYG000311580_24_6297_5224 | -
rxn01346_c0: CTP:Sedoheptulose 7-phosphate 1-phosphotransferase | CTP + Sedoheptulose7-phosphate => H+ + CDP + Sedoheptulose 1,7-bisphosphate | cytosol | 2.7.1.11 | MGYG000311580_20_4703_3747 or MGYG000311580_24_6297_5224 | -
rxn02315_c0: CTP:D-Tagatose 6-phosphate 1-phosphotransferase | CTP + D-Tagatose 6-phosphate => H+ + CDP + D-Tagatose 1,6-biphosphate | cytosol | 2.7.1.11 | MGYG000311580_20_4703_3747 or MGYG000311580_24_6297_5224 | -
rxn15063_c0: CTP:D-fructose-6-phosphate 1-phosphotransferase | CTP + 6-O-phosphonato-beta-D-fructofuranose => H+ + CDP + 1,6-di-O-phosphonato-beta-D-fructofuranose | cytosol | 2.7.1.11 | MGYG000311580_20_4703_3747 or MGYG000311580_24_6297_5224 | -
rxn00517_c0: ITP:pyruvate 2-O-phosphotransferase | H+ + Phosphoenolpyruvate + IDP => Pyruvate + ITP | cytosol | 2.7.1.40 | MGYG000311580_20_42343_43758 | -
rxn00557_c0: ITP:D-fructose-6-phosphate 1-phosphotransferase | ITP + D-fructose-6-phosphate => H+ + IDP + D-fructose-1,6-bisphosphate | cytosol | 2.7.1.11 | MGYG000311580_20_4703_3747 or MGYG000311580_24_6297_5224 | -
rxn01348_c0: ITP:Sedoheptulose 7-phosphate 1-phosphotransferase | ITP + Sedoheptulose7-phosphate => H+ + IDP + Sedoheptulose 1,7-bisphosphate | cytosol | 2.7.1.11 | MGYG000311580_20_4703_3747 or MGYG000311580_24_6297_5224 | -
rxn02317_c0: ITP:D-Tagatose 6-phosphate 1-phosphotransferase | ITP + D-Tagatose 6-phosphate => H+ + IDP + D-Tagatose 1,6-biphosphate | cytosol | 2.7.1.11 | MGYG000311580_20_4703_3747 or MGYG000311580_24_6297_5224 | -
rxn15066_c0: ITP:D-fructose-6-phosphate 1-phosphotransferase | ITP + 6-O-phosphonato-beta-D-fructofuranose => H+ + IDP + 1,6-di-O-phosphonato-beta-D-fructofuranose | cytosol | 2.7.1.11 | MGYG000311580_20_4703_3747 or MGYG000311580_24_6297_5224 | -

Genes: MGYG000311580_20_42343_43758, MGYG000311580_20_4703_3747, MGYG000311580_24_6297_5224, MGYG000311580_3_37836_37096, MGYG000311580_2_50057_49056, MGYG000311580_2_51529_52392, MGYG000311580_3_39960_38713, MGYG000311580_3_36930_35377, MGYG000311580_1_159624_160517